L-arginine biosynthesis III (via N-acetyl-L-citrulline) in an organism or community that the file does not name
Subsystem of ER (cumbof/muODE), a genome-scale metabolic model of an organism or community that the file does not name. It holds 10 reactions and 10 genes.

- H2O + 2 ATP + L-Glutamine + H2CO3 -> Phosphate + 2 H+ + 2 ADP + L-Glutamate + Carbamoylphosphate in the cytosol. hydrogen-carbonate:L-glutamine amido-ligase (ADP-forming, carbamate-phosphorylating) (EC 6.3.5.5), encoded by CP001107_1_634 and CP001107_1_635.
- L-Glutamate + Acetyl-CoA -> H+ + CoA + N-Acetyl-L-glutamate in the cytosol. Acetyl-CoA:L-glutamate N-acetyltransferase (EC 2.3.1.1), encoded by CP001107_1_1023 or CP001107_1_1912.
- ATP + N-Acetyl-L-glutamate <-> ADP + n-acetylglutamyl-phosphate in the cytosol. ATP:N-acetyl-L-glutamate 5-phosphotransferase (EC 2.7.2.8), encoded by CP001107_1_1398.
- Phosphate + NADP + 2-Acetamido-5-oxopentanoate <-> H+ + NADPH + n-acetylglutamyl-phosphate in the cytosol. N-acetyl-L-glutamate-5-semialdehyde:NADP+ 5-oxidoreductase (phosphrylating) (EC 1.2.1.38), encoded by CP001107_1_1396.
- 2-Oxoglutarate + N-Acetylornithine <-> L-Glutamate + 2-Acetamido-5-oxopentanoate in the cytosol. N2-Acetyl-L-ornithine:2-oxoglutarate aminotransferase (EC 2.6.1.11), encoded by CP001107_1_1399 or CP001107_1_83.
- H2O + N-Acetylornithine <-> Acetate + Ornithine in the cytosol. N2-Acetyl-L-ornithine amidohydrolase (EC 3.5.1.16), encoded by CP001107_1_324.
- H2O + N-Acetyl-L-citrulline <-> Acetate + Citrulline in the cytosol. N-acetyl-L-citrulline amidohydrolase (EC 3.5.1.16), encoded by CP001107_1_324.
- ATP + L-Aspartate + Citrulline -> PPi + 2 H+ + AMP + L-Argininosuccinate in the cytosol. L-Citrulline:L-aspartate ligase (AMP-forming) (EC 6.3.4.5), encoded by CP001107_1_1395.
- L-Argininosuccinate <-> Fumarate + L-Arginine in the cytosol. 2-(Nomega-L-arginino)succinate arginine-lyase (fumarate-forming) (EC 4.3.2.1), encoded by CP001107_1_1912.
- NH3 + 2 ATP + H2CO3 -> Phosphate + 2 H+ + 2 ADP + Carbamoylphosphate in the cytosol. rxn07456 (EC 6.3.5.5), encoded by CP001107_1_634 and CP001107_1_635.